One subsystem of iHQW-TK_v2 (1) (AlCenme1/SM-GSMM-H.walsbyi), a genome-scale metabolic model of an organism or community that the file does not name: 8 reactions and 7 genes.
The model file names no subsystems; reactions are grouped by the subsystem or pathway that their identifiers have in BiGG, VMH, KEGG or MetaCyc, so a group may be only a fragment of its pathway.

reaction | equation | compartment | EC | gene rule | PMID
Acetate kinase | Acetate + ATP <-> Acetyl phosphate + ADP | cytosol | 2.7.2.1, 2.7.1.1 | purT | -
Acetyl-CoA synthetase | Acetate + ATP + CoA -> Acetyl-CoA + AMP + Diphosphate | cytosol | 6.2.1.1 | acs1 | -
Aldose reductase (acetol) | Acetol cytosol + H+ + NADPH -> (S)-Propane-1,2-diol + NADP+ | cytosol | 1.1.1.1 | unknown_gene | -
D3AIBT | D-3-Amino-isobutanoate + Pyruvate <-> 2-Methyl-3-oxopropanoate + L-Alanine | cytosol | - | - | -
Lactate racemase | L-Lactate <-> D-Lactate | cytosol | 5.1.2.1 | mdh | -
Sodium transport out via ABC system | ATP [cytosol] + H2O [cytosol] + Sodium [cytosol] -> ADP [cytosol] + H+ [cytosol] + Sodium [extracellular space] + Phosphate [cytosol] | several | 3.6.3.15 | atpB or unknown_gene | -
Alcohol dehydrogenase  reverse rxn  acetaldehyde   ethanol | Acetaldehyde + H+ + NADH <-> Ethanol + NAD+ | cytosol | 1.1.1.1 | adh2 | -
Alcohol dehydrogenase (ethanol) | Ethanol + NAD+ <-> Acetaldehyde + H+ + NADH | cytosol | 1.1.1.1 | adh2 or gdh or unknown_gene | -

Genes: purT, acs1, adh2, gdh, unknown_gene, mdh, atpB

Subsystem: Pyruvate metabolism